Organism: Bos taurus
Category: Metabolic
Propagated by homology from PW040889

Description
A triglyceride (TG, triacylglycerol, TAG, or triacylglyceride) is an ester derived from glycerol and three fatty acids. Triglycerides are the main constituents of body fat in humans and other animals, as well as vegetable fat. They are also present in the blood to enable the bidirectional transference of adipose fat and blood glucose from the liver, and are a major component of human skin oils. (Wikipedia) De novo biosynthesis of triglycerides is also known as the phosphatidic acid pathway, and it is mainly associated with the liver and adipose tissue. All membrane-localized enzymes are coloured dark green in the image. First, dihydroxyacetone phosphate (or glycerone phosphate) from glycolysis is used by the cytosolic enzyme glycerol-3-phosphate dehydrogenase [NAD(+)] to synthesize sn-glycerol 3-phosphate. Second, the mitochondrial outer membrane enzyme glycerol-3-phosphate acyltransferase esterifies an acyl-group to the sn-1 position of sn-glycerol 3-phosphate to form 1-acyl-sn-glycerol 3-phosphate (lysophosphatidic acid or LPA). The next three steps are localized to the endoplasmic reticulum membrane. The enzyme 1-acyl-sn-glycerol-3-phosphate acyltransferase converts LPA into phosphatidic acid (1,2-diacyl-sn-glycerol 3-phosphate) by esterifying an acyl-group to the sn-2 position of the glycerol backbone. Next, magnesium-dependent phosphatidate phosphatase catalyzes the conversion of phosphatidic acid into diacylglycerol. Last, the enzyme diacylglycerol O-acyltransferase synthesizes triacylglycerol from diacylglycerol and a fatty acyl-CoA.

Proteins
Glycerol-3-phosphate dehydrogenase [NAD(+)], cytoplasmic (GPD1, Q5EA88)

Metabolites
Coenzyme A; DG(i-20:0/16:0/0:0); Dihydroxyacetone phosphate; Glycerol 3-phosphate; Hydrogen Ion; Isoeicosanoyl-CoA; LysoPA(i-20:0/0:0); NAD; NADH; PA(i-20:0/16:0); Phosphate; Tetradecanoyl-CoA ; TG(i-20:0/16:0/14:0); Water

Reactions among these elements
1. PA(i-20:0/16:0) + Water => DG(i-20:0/16:0/0:0) + Phosphate; enzyme: Phosphatidate phosphatase
2. DG(i-20:0/16:0/0:0) + Tetradecanoyl-CoA  => TG(i-20:0/16:0/14:0) + Coenzyme A; enzyme: Diacylglycerol O-acyltransferase
3. Dihydroxyacetone phosphate + NADH => Glycerol 3-phosphate + NAD; enzyme: Glycerol-3-phosphate dehydrogenase [NAD(+)], cytoplasmic (GPD1)
4. Isoeicosanoyl-CoA + Glycerol 3-phosphate => Coenzyme A + LysoPA(i-20:0/0:0); enzyme: Glycerol-3-phosphate acyltransferase (GNPAT)

Pathway: De Novo Triacylglycerol Biosynthesis TG(i-20:0/16:0/14:0) (PW165509)